matlab (sysbiolux/ISB705MetabolicNetworkModeling): Oxidative phosphorylation (part 1 of 2)
Organism: Homo sapiens
10 reactions and 101 genes.

1. Inorganic Diphosphatase, EC 3.6.1.1
   Water + Diphosphate -> Proton + 2 Orthophosphate  (mitochondrion)
   Genes: PPA2 or PPA2 or PPA2 or PPA2
   Evidence: PMID 10542310, 15533045

2. Sn-Glycerol-3-Phosphate: (Acceptor) 2-Oxidoreductase, EC 1.1.5.3
   Ubiquinone-10 [mitochondrion] + Glycerol 3-Phosphate [cytosol] -> Dihydroxyacetone Phosphate [cytosol] + Ubiquinol-10 [mitochondrion]
   Genes: GPD2
   Evidence: PMID 11955283, 2115809, 2923620, 3338458, 340460, 8401296, 8549872, 8579375, 9171333, 9244403, 9559543

3. Complex Ii Reaction for Respiratory Chain
   Flavin Adenine Dinucleotide Reduced + Ubiquinone-10 -> Flavin Adenine Dinucleotide Oxidized + Ubiquinol-10  (mitochondrion)
   Genes: (ETFDH and ETFB and ETFA) or (ETFB and ETFA)

4. Glycerophosphate Shuttle for Trasnfer of Reducing Equivalents
   Flavin Adenine Dinucleotide Oxidized + Glycerol 3-Phosphate -> Flavin Adenine Dinucleotide Reduced + Dihydroxyacetone Phosphate  (mitochondrion)

5. Inorganic Diphosphatase, EC 3.6.1.1
   Water + Diphosphate -> Proton + 2 Orthophosphate  (cytosol)
   Genes: PPA1 or LHPP
   Evidence: PMID 10542310, 15533045

6. ATP synthase (four protons for one ATP)
   Adenosine Diphosphate [mitochondrion] + Orthophosphate [mitochondrion] + 4 Proton [mitochondrial intermembrane space] -> Water [mitochondrion] + 3 Proton [mitochondrion] + Adenosine Triphosphate [mitochondrion]
   Genes: ((ATP5F1D and ATP5F1A and ATP5F1B and ATP5F1C and ATP5F1E) or (ATP5F1A and ATP5F1D and ATP5F1E and ATP5F1B and ATP5F1C) or (ATP5F1D and ATP5F1C and ATP5F1A and ATP5F1E and ATP5F1B) or (ATP5F1A and ATP5F1D and ATP5F1B and ATP5F1C and ATP5F1E) or (ATP5F1D and ATP5F1A and ATP5F1E and ATP5F1B and ATP5F1C) or (ATP5F1D and ATP5F1A and ATP5F1B and ATP5F1C and ATP5F1E) or (ATP5F1D and ATP5F1A and ATP5F1E and ATP5F1B and ATP5F1C) or (ATP5F1D and ATP5F1A and ATP5F1C and ATP5F1B and ATP5F1E) or (ATP5F1A and ATP5F1C and ATP5F1D and ATP5F1B and ATP5F1E) or (ATP5F1D and ATP5F1A and ATP5F1B and ATP5F1C and ATP5F1E) or (ATP5F1D and ATP5F1E and ATP5F1B and ATP5F1C and ATP5F1A) or (ATP5F1D and ATP5F1B and ATP5F1C and ATP5F1A and ATP5F1E) or (ATP5F1D and ATP5F1C and ATP5F1B and ATP5F1A and ATP5F1E) or (ATP5F1C and ATP5F1D and ATP5F1E and ATP5F1B and ATP5F1A) or (ATP5F1D and ATP5F1A and ATP5F1C and ATP5F1E and ATP5F1B) or (ATP5F1D and ATP5F1A and ATP5F1E and ATP5F1B and ATP5F1C) or (ATP5F1D and ATP5F1C and ATP5F1A and ATP5F1B and ATP5F1E) or (ATP5F1D and ATP5F1B and ATP5F1C and ATP5F1A and ATP5F1E) or (ATP5F1C and ATP5F1D and ATP5F1B and ATP5F1A and ATP5F1E) or (ATP5F1D and ATP5F1E and ATP5F1B and ATP5F1C and ATP5F1A) or (ATP5F1C and ATP5F1D and ATP5F1A and ATP5F1B and ATP5F1E) or (ATP5F1D and ATP5F1C and ATP5F1E and ATP5F1B and ATP5F1A) or (ATP5F1A and ATP5F1C and ATP5F1D and ATP5F1E and ATP5F1B) or (ATP5F1C and ATP5F1D and ATP5F1A and ATP5F1E and ATP5F1B)) and ((ATP5MG and NSF and ATP5PD and ATP5MF and ATP5PF and ATP5MC1 and ATP5ME and ATP5PB) or (ATP5MC3 and NSF and ATP5PB and ATP5PD and ATP5ME and ATP5MG and ATP5MF and ATP5PF) or (NSF and ATP5PB and ATP5PD and ATP5ME and ATP5MG and ATP5MC2 and ATP5MF and ATP5PF) or (ATP5MG and NSF and ATP5PD and ATP5PF and ATP5MF and ATP5MC3 and ATP5ME and ATP5PB) or (NSF and ATP5PB and ATP5PD and ATP5MC1 and ATP5ME and ATP5MG and ATP5MF and ATP5PF) or (ATP5MC3 and NSF and ATP5MF and ATP5PB and ATP5PD and ATP5ME and ATP5MG and ATP5PF) or (ATP5MG and NSF and ATP5PD and ATP5MF and ATP5PF and ATP5PB and ATP5MC3 and ATP5ME) or (ATP5MC3 and ATP5MG and NSF and ATP5PD and ATP5PB and ATP5MF and ATP5PF and ATP5ME) or (ATP5MG and NSF and ATP5PD and ATP5PB and ATP5PF and ATP5MF and ATP5MC3 and ATP5ME) or (NSF and ATP5MF and ATP5PD and ATP5PF and ATP5MC1 and ATP5ME and ATP5PB and ATP5MG) or (ATP5MG and ATP5MC2 and NSF and ATP5PD and ATP5PF and ATP5MF and ATP5ME and ATP5PB) or (ATP5MG and NSF and ATP5PD and ATP5MF and ATP5PB and ATP5PF and ATP5MC3 and ATP5ME) or (ATP5MG and NSF and ATP5MC1 and ATP5MF and ATP5PB and ATP5PD and ATP5PF and ATP5ME) or (ATP5MG and NSF and ATP5PD and ATP5MF and ATP5MC3 and ATP5PF and ATP5ME and ATP5PB) or (NSF and ATP5PD and ATP5ME and ATP5PB and ATP5MG and ATP5MF and ATP5PF and ATP5MC3) or (NSF and ATP5MF and ATP5PB and ATP5PD and ATP5MC1 and ATP5ME and ATP5MG and ATP5PF) or (ATP5MG and NSF and ATP5MC1 and ATP5PD and ATP5MF and ATP5PF and ATP5ME and ATP5PB) or (NSF and ATP5PD and ATP5ME and ATP5PB and ATP5MG and ATP5PF and ATP5MC3 and ATP5MF) or (NSF and ATP5MF and ATP5PD and ATP5ME and ATP5PB and ATP5MG and ATP5MC3 and ATP5PF) or (ATP5MG and ATP5MC2 and NSF and ATP5PD and ATP5MF and ATP5PB and ATP5PF and ATP5ME) or (NSF and ATP5PD and ATP5PF and ATP5ME and ATP5PB and ATP5MG and ATP5MC3 and ATP5MF) or (NSF and ATP5PF and ATP5PB and ATP5PD and ATP5ME and ATP5MG and ATP5MC2 and ATP5MF) or (ATP5MG and ATP5MC2 and NSF and ATP5PD and ATP5MF and ATP5PF and ATP5ME and ATP5PB) or (ATP5MC3 and NSF and ATP5PB and ATP5PD and ATP5ME and ATP5MG and ATP5MF and ATP5PF) or (ATP5MG and NSF and ATP5PD and ATP5PB and ATP5PF and ATP5MF and ATP5MC3 and ATP5ME) or (NSF and ATP5MF and ATP5PB and ATP5PD and ATP5ME and ATP5MG and ATP5MC2 and ATP5PF) or (NSF and ATP5PD and ATP5MC1 and ATP5ME and ATP5PB and ATP5MG and ATP5MF and ATP5PF) or (ATP5MC3 and ATP5MG and NSF and ATP5PD and ATP5MF and ATP5PB and ATP5PF and ATP5ME) or (ATP5MG and NSF and ATP5MC1 and ATP5MF and ATP5PD and ATP5PF and ATP5ME and ATP5PB) or (NSF and ATP5PB and ATP5PF and ATP5PD and ATP5MC1 and ATP5ME and ATP5MG and ATP5MF) or (NSF and ATP5MF and ATP5PB and ATP5PD and ATP5ME and ATP5MC3 and ATP5MG and ATP5PF) or (ATP5MG and ATP5MC2 and NSF and ATP5PD and ATP5MF and ATP5PB and ATP5PF and ATP5ME) or (ATP5MG and NSF and ATP5MC1 and ATP5PB and ATP5PD and ATP5MF and ATP5PF and ATP5ME) or (ATP5MG and NSF and ATP5PD and ATP5MC2 and ATP5PB and ATP5PF and ATP5MF and ATP5ME) or (ATP5MG and NSF and ATP5MC1 and ATP5PD and ATP5MF and ATP5PF and ATP5ME and ATP5PB) or (NSF and ATP5PD and ATP5ME and ATP5MC3 and ATP5PB and ATP5MG and ATP5MF and ATP5PF) or (ATP5MC2 and NSF and ATP5MF and ATP5PB and ATP5PD and ATP5ME and ATP5MG and ATP5PF) or (NSF and ATP5MF and ATP5PB and ATP5PD and ATP5ME and ATP5MG and ATP5MC3 and ATP5PF) or (ATP5MC3 and ATP5MG and NSF and ATP5PD and ATP5MF and ATP5PF and ATP5PB and ATP5ME) or (NSF and ATP5PB and ATP5PD and ATP5PF and ATP5ME and ATP5MG and ATP5MC3 and ATP5MF) or (ATP5MG and NSF and ATP5PD and ATP5PF and ATP5PB and ATP5MF and ATP5MC3 and ATP5ME) or (NSF and ATP5PB and ATP5PF and ATP5PD and ATP5ME and ATP5MC3 and ATP5MG and ATP5MF) or (NSF and ATP5PB and ATP5PD and ATP5ME and ATP5MC3 and ATP5MG and ATP5MF and ATP5PF) or (NSF and ATP5PF and ATP5PD and ATP5MC1 and ATP5ME and ATP5PB and ATP5MG and ATP5MF) or (ATP5MG and NSF and ATP5MC1 and ATP5PD and ATP5PB and ATP5PF and ATP5MF and ATP5ME) or (ATP5MG and NSF and ATP5PD and ATP5PB and ATP5PF and ATP5MF and ATP5MC1 and ATP5ME) or (ATP5MC3 and NSF and ATP5PB and ATP5PD and ATP5ME and ATP5MG and ATP5MF and ATP5PF) or (ATP5MG and NSF and ATP5PD and ATP5MF and ATP5PF and ATP5MC1 and ATP5ME and ATP5PB) or (ATP5MG and NSF and ATP5MC1 and ATP5PD and ATP5MF and ATP5PF and ATP5PB and ATP5ME) or (ATP5MG and NSF and ATP5PD and ATP5MF and ATP5PF and ATP5ME and ATP5MC3 and ATP5PB) or (ATP5MG and ATP5MC2 and NSF and ATP5PD and ATP5PB and ATP5PF and ATP5MF and ATP5ME) or (ATP5MG and ATP5MC2 and NSF and ATP5PD and ATP5PF and ATP5MF and ATP5PB and ATP5ME) or (ATP5MG and NSF and ATP5MC1 and ATP5PF and ATP5PB and ATP5PD and ATP5MF and ATP5ME) or (ATP5MG and NSF and ATP5MC1 and ATP5PD and ATP5PB and ATP5PF and ATP5MF and ATP5ME) or (ATP5MG and NSF and ATP5PD and ATP5MF and ATP5MC2 and ATP5PB and ATP5PF and ATP5ME) or (NSF and ATP5PB and ATP5PD and ATP5ME and ATP5MG and ATP5MF and ATP5PF and ATP5MC3) or (ATP5MG and NSF and ATP5MC1 and ATP5MF and ATP5PB and ATP5PD and ATP5PF and ATP5ME) or (ATP5MG and NSF and ATP5PD and ATP5PB and ATP5PF and ATP5MF and ATP5ME and ATP5MC3) or (ATP5MG and NSF and ATP5PD and ATP5MF and ATP5PF and ATP5PB and ATP5MC1 and ATP5ME) or (NSF and ATP5PB and ATP5PD and ATP5PF and ATP5ME and ATP5MG and ATP5MC2 and ATP5MF) or (ATP5MC3 and NSF and ATP5PB and ATP5PD and ATP5ME and ATP5MG and ATP5PF and ATP5MF) or (NSF and ATP5PD and ATP5ME and ATP5PB and ATP5MG and ATP5MC2 and ATP5MF and ATP5PF) or (ATP5MG and ATP5MC2 and NSF and ATP5PD and ATP5MF and ATP5PB and ATP5PF and ATP5ME) or (ATP5MC2 and NSF and ATP5MF and ATP5PD and ATP5ME and ATP5PB and ATP5MG and ATP5PF) or (ATP5MG and NSF and ATP5PD and ATP5MF and ATP5MC2 and ATP5PB and ATP5PF and ATP5ME) or (ATP5MG and NSF and ATP5PD and ATP5PB and ATP5MF and ATP5PF and ATP5MC1 and ATP5ME) or (ATP5MC3 and ATP5MG and NSF and ATP5PD and ATP5PB and ATP5MF and ATP5PF and ATP5ME) or (NSF and ATP5PF and ATP5PB and ATP5PD and ATP5ME and ATP5MG and ATP5MF and ATP5MC3) or (ATP5MC3 and NSF and ATP5PD and ATP5ME and ATP5PB and ATP5MG and ATP5MF and ATP5PF) or (ATP5MC2 and NSF and ATP5PB and ATP5PD and ATP5ME and ATP5MG and ATP5PF and ATP5MF) or (ATP5MG and NSF and ATP5PD and ATP5MF and ATP5PB and ATP5PF and ATP5MC1 and ATP5ME) or (NSF and ATP5PD and ATP5MC1 and ATP5ME and ATP5PB and ATP5MG and ATP5PF and ATP5MF) or (ATP5MC3 and NSF and ATP5MF and ATP5PB and ATP5PD and ATP5ME and ATP5MG and ATP5PF) or (ATP5MC2 and NSF and ATP5PB and ATP5PD and ATP5ME and ATP5MG and ATP5MF and ATP5PF) or (NSF and ATP5PB and ATP5PD and ATP5ME and ATP5MG and ATP5MF and ATP5PF and ATP5MC3) or (ATP5MG and NSF and ATP5PD and ATP5MF and ATP5PB and ATP5PF and ATP5ME and ATP5MC3) or (ATP5MC3 and NSF and ATP5PF and ATP5PD and ATP5ME and ATP5PB and ATP5MG and ATP5MF) or (ATP5MG and NSF and ATP5PD and ATP5PB and ATP5MF and ATP5PF and ATP5MC1 and ATP5ME) or (ATP5MG and NSF and ATP5PD and ATP5PF and ATP5MF and ATP5MC2 and ATP5PB and ATP5ME) or (ATP5MG and NSF and ATP5MC1 and ATP5PD and ATP5MF and ATP5PF and ATP5ME and ATP5PB) or (NSF and ATP5PB and ATP5PD and ATP5ME and ATP5MG and ATP5MC2 and ATP5MF and ATP5PF) or (NSF and ATP5MF and ATP5PF and ATP5PB and ATP5PD and ATP5MC1 and ATP5ME and ATP5MG) or (NSF and ATP5PF and ATP5PD and ATP5ME and ATP5PB and ATP5MG and ATP5MF and ATP5MC3) or (ATP5MC3 and NSF and ATP5MF and ATP5PB and ATP5PD and ATP5ME and ATP5MG and ATP5PF) or (ATP5MG and ATP5MC2 and NSF and ATP5PD and ATP5PF and ATP5MF and ATP5ME and ATP5PB) or (NSF and ATP5MF and ATP5PD and ATP5ME and ATP5PB and ATP5MG and ATP5PF and ATP5MC3) or (ATP5MG and NSF and ATP5PD and ATP5MF and ATP5PB and ATP5PF and ATP5MC3 and ATP5ME) or (ATP5MG and NSF and ATP5PD and ATP5MF and ATP5PB and ATP5PF and ATP5MC1 and ATP5ME) or (ATP5MG and ATP5MC2 and NSF and ATP5PD and ATP5PB and ATP5MF and ATP5PF and ATP5ME) or (ATP5MC3 and ATP5MG and NSF and ATP5PD and ATP5MF and ATP5PB and ATP5PF and ATP5ME) or (ATP5MG and NSF and ATP5PD and ATP5PF and ATP5MF and ATP5ME and ATP5MC3 and ATP5PB) or (ATP5MC2 and NSF and ATP5PD and ATP5PF and ATP5ME and ATP5PB and ATP5MG and ATP5MF) or (ATP5MC2 and NSF and ATP5MF and ATP5PB and ATP5PF and ATP5PD and ATP5ME and ATP5MG) or (ATP5MC3 and NSF and ATP5PD and ATP5ME and ATP5PB and ATP5MG and ATP5PF and ATP5MF) or (NSF and ATP5PF and ATP5PB and ATP5PD and ATP5ME and ATP5MC3 and ATP5MG and ATP5MF) or (NSF and ATP5PF and ATP5PD and ATP5ME and ATP5MC3 and ATP5PB and ATP5MG and ATP5MF) or (ATP5MG and NSF and ATP5PD and ATP5MF and ATP5MC3 and ATP5PF and ATP5ME and ATP5PB) or (ATP5MG and NSF and ATP5MC1 and ATP5PF and ATP5PD and ATP5MF and ATP5ME and ATP5PB) or (ATP5MG and NSF and ATP5PD and ATP5PB and ATP5MF and ATP5MC1 and ATP5PF and ATP5ME) or (ATP5MG and NSF and ATP5PD and ATP5PF and ATP5MF and ATP5ME and ATP5MC3 and ATP5PB) or (ATP5MC3 and ATP5MG and NSF and ATP5PD and ATP5MF and ATP5PB and ATP5PF and ATP5ME) or (ATP5MG and NSF and ATP5MC1 and ATP5PB and ATP5PD and ATP5MF and ATP5PF and ATP5ME) or (ATP5MG and NSF and ATP5PD and ATP5MF and ATP5PB and ATP5MC1 and ATP5PF and ATP5ME) or (NSF and ATP5MF and ATP5PD and ATP5ME and ATP5PB and ATP5MG and ATP5PF and ATP5MC3) or (NSF and ATP5PB and ATP5PD and ATP5ME and ATP5MG and ATP5MC3 and ATP5MF and ATP5PF) or (ATP5MG and ATP5MC2 and NSF and ATP5PD and ATP5MF and ATP5PF and ATP5ME and ATP5PB) or (ATP5MG and NSF and ATP5PD and ATP5PB and ATP5PF and ATP5MF and ATP5ME and ATP5MC3) or (ATP5MC3 and NSF and ATP5MF and ATP5PF and ATP5PD and ATP5ME and ATP5PB and ATP5MG) or (NSF and ATP5PB and ATP5PF and ATP5PD and ATP5ME and ATP5MG and ATP5MC3 and ATP5MF) or (ATP5MG and NSF and ATP5PD and ATP5MF and ATP5PF and ATP5MC3 and ATP5ME and ATP5PB) or (ATP5MC3 and ATP5MG and NSF and ATP5PD and ATP5PB and ATP5MF and ATP5PF and ATP5ME) or (ATP5MG and NSF and ATP5MC1 and ATP5PD and ATP5PF and ATP5MF and ATP5ME and ATP5PB) or (NSF and ATP5MF and ATP5PB and ATP5PD and ATP5ME and ATP5MG and ATP5MC3 and ATP5PF) or (ATP5MG and NSF and ATP5PD and ATP5PB and ATP5MF and ATP5MC3 and ATP5PF and ATP5ME) or (ATP5MG and NSF and ATP5PD and ATP5MF and ATP5PF and ATP5MC3 and ATP5ME and ATP5PB) or (ATP5MG and NSF and ATP5MC1 and ATP5PF and ATP5MF and ATP5PD and ATP5ME and ATP5PB) or (ATP5MC2 and NSF and ATP5PB and ATP5PD and ATP5ME and ATP5MG and ATP5MF and ATP5PF) or (ATP5MG and ATP5MC2 and NSF and ATP5PD and ATP5MF and ATP5PB and ATP5PF and ATP5ME) or (NSF and ATP5PB and ATP5PD and ATP5ME and ATP5MG and ATP5MC2 and ATP5MF and ATP5PF) or (NSF and ATP5PB and ATP5PD and ATP5ME and ATP5MC3 and ATP5MG and ATP5PF and ATP5MF) or (ATP5MG and NSF and ATP5PD and ATP5MF and ATP5PF and ATP5MC1 and ATP5ME and ATP5PB) or (ATP5MG and NSF and ATP5PD and ATP5MF and ATP5PF and ATP5ME and ATP5MC3 and ATP5PB) or (ATP5MG and NSF and ATP5PD and ATP5MF and ATP5MC2 and ATP5PB and ATP5PF and ATP5ME) or (NSF and ATP5PB and ATP5PD and ATP5ME and ATP5MC3 and ATP5MG and ATP5MF and ATP5PF) or (ATP5MG and NSF and ATP5PD and ATP5PB and ATP5PF and ATP5MF and ATP5ME and ATP5MC3) or (ATP5MG and NSF and ATP5MC1 and ATP5PD and ATP5MF and ATP5PB and ATP5PF and ATP5ME) or (ATP5MG and NSF and ATP5PD and ATP5MF and ATP5PF and ATP5ME and ATP5MC3 and ATP5PB) or (ATP5MG and NSF and ATP5PD and ATP5MF and ATP5PB and ATP5MC2 and ATP5PF and ATP5ME) or (NSF and ATP5PD and ATP5MC1 and ATP5ME and ATP5PB and ATP5MG and ATP5MF and ATP5PF) or (ATP5MG and ATP5MC2 and NSF and ATP5PD and ATP5PB and ATP5MF and ATP5PF and ATP5ME) or (ATP5MC3 and NSF and ATP5PB and ATP5PD and ATP5PF and ATP5ME and ATP5MG and ATP5MF) or (NSF and ATP5MF and ATP5PB and ATP5PD and ATP5ME and ATP5MC3 and ATP5MG and ATP5PF) or (NSF and ATP5PD and ATP5MC1 and ATP5ME and ATP5PB and ATP5MG and ATP5MF and ATP5PF) or (NSF and ATP5MF and ATP5PB and ATP5PD and ATP5MC1 and ATP5ME and ATP5MG and ATP5PF) or (ATP5MG and NSF and ATP5MC1 and ATP5PD and ATP5MF and ATP5PB and ATP5PF and ATP5ME) or (ATP5MG and NSF and ATP5MC1 and ATP5PD and ATP5PB and ATP5PF and ATP5MF and ATP5ME) or (ATP5MC3 and NSF and ATP5MF and ATP5PF and ATP5PB and ATP5PD and ATP5ME and ATP5MG) or (ATP5MG and NSF and ATP5PD and ATP5MF and ATP5PF and ATP5ME and ATP5MC3 and ATP5PB) or (ATP5MG and NSF and ATP5MC1 and ATP5PD and ATP5PB and ATP5MF and ATP5PF and ATP5ME) or (ATP5MG and NSF and ATP5PD and ATP5PB and ATP5MF and ATP5PF and ATP5MC1 and ATP5ME) or (ATP5MC3 and ATP5MG and NSF and ATP5PD and ATP5MF and ATP5PB and ATP5PF and ATP5ME) or (ATP5MG and NSF and ATP5PD and ATP5PB and ATP5MF and ATP5PF and ATP5ME and ATP5MC3) or (NSF and ATP5PB and ATP5PF and ATP5PD and ATP5ME and ATP5MG and ATP5MC2 and ATP5MF) or (ATP5MC3 and NSF and ATP5PB and ATP5PD and ATP5PF and ATP5ME and ATP5MG and ATP5MF) or (ATP5MC2 and NSF and ATP5MF and ATP5PF and ATP5PB and ATP5PD and ATP5ME and ATP5MG) or (ATP5MG and ATP5MC2 and NSF and ATP5PD and ATP5PF and ATP5MF and ATP5ME and ATP5PB) or (NSF and ATP5MF and ATP5PB and ATP5PD and ATP5ME and ATP5MC3 and ATP5MG and ATP5PF) or (ATP5MG and NSF and ATP5PD and ATP5PB and ATP5MF and ATP5PF and ATP5MC1 and ATP5ME) or (ATP5MC2 and NSF and ATP5PB and ATP5PD and ATP5ME and ATP5MG and ATP5PF and ATP5MF) or (ATP5MG and NSF and ATP5PD and ATP5MF and ATP5PB and ATP5PF and ATP5MC1 and ATP5ME) or (ATP5MG and NSF and ATP5MC1 and ATP5PD and ATP5MF and ATP5PB and ATP5PF and ATP5ME) or (ATP5MG and NSF and ATP5PD and ATP5MF and ATP5MC2 and ATP5PF and ATP5ME and ATP5PB) or (ATP5MC3 and NSF and ATP5PB and ATP5PD and ATP5ME and ATP5MG and ATP5PF and ATP5MF) or (ATP5MG and NSF and ATP5PD and ATP5MF and ATP5MC2 and ATP5PF and ATP5ME and ATP5PB) or (NSF and ATP5PB and ATP5PD and ATP5MC1 and ATP5ME and ATP5MG and ATP5MF and ATP5PF) or (ATP5MG and NSF and ATP5PD and ATP5MF and ATP5PB and ATP5PF and ATP5ME and ATP5MC3) or (ATP5MG and NSF and ATP5PD and ATP5MF and ATP5MC2 and ATP5PB and ATP5PF and ATP5ME) or (NSF and ATP5PD and ATP5PF and ATP5ME and ATP5PB and ATP5MG and ATP5MC2 and ATP5MF) or (ATP5MG and ATP5MC2 and NSF and ATP5PD and ATP5PB and ATP5PF and ATP5MF and ATP5ME) or (ATP5MG and NSF and ATP5PD and ATP5PB and ATP5PF and ATP5MF and ATP5ME and ATP5MC3) or (ATP5MG and NSF and ATP5PD and ATP5MF and ATP5MC3 and ATP5PF and ATP5ME and ATP5PB) or (ATP5MG and ATP5MC2 and NSF and ATP5PD and ATP5PF and ATP5PB and ATP5MF and ATP5ME) or (NSF and ATP5PB and ATP5PD and ATP5ME and ATP5MG and ATP5PF and ATP5MC3 and ATP5MF) or (ATP5MG and NSF and ATP5PD and ATP5PF and ATP5MF and ATP5PB and ATP5ME and ATP5MC3) or (NSF and ATP5PD and ATP5ME and ATP5PB and ATP5MG and ATP5MC3 and ATP5MF and ATP5PF) or (NSF and ATP5PD and ATP5MC1 and ATP5ME and ATP5PB and ATP5MG and ATP5PF and ATP5MF) or (ATP5MG and NSF and ATP5PD and ATP5PB and ATP5PF and ATP5MF and ATP5ME and ATP5MC3) or (ATP5MG and NSF and ATP5PD and ATP5PB and ATP5MC2 and ATP5PF and ATP5MF and ATP5ME) or (ATP5MC3 and NSF and ATP5PD and ATP5ME and ATP5PB and ATP5MG and ATP5MF and ATP5PF) or (ATP5MG and NSF and ATP5MC1 and ATP5PB and ATP5PD and ATP5PF and ATP5MF and ATP5ME) or (ATP5MC2 and NSF and ATP5PF and ATP5PB and ATP5PD and ATP5ME and ATP5MG and ATP5MF) or (ATP5MG and NSF and ATP5PD and ATP5PF and ATP5MF and ATP5MC3 and ATP5ME and ATP5PB) or (NSF and ATP5PB and ATP5PD and ATP5MC1 and ATP5ME and ATP5MG and ATP5PF and ATP5MF) or (ATP5MC3 and NSF and ATP5MF and ATP5PB and ATP5PF and ATP5PD and ATP5ME and ATP5MG) or (ATP5MG and NSF and ATP5PD and ATP5PB and ATP5PF and ATP5MF and ATP5MC3 and ATP5ME) or (ATP5MG and NSF and ATP5MC1 and ATP5PD and ATP5MF and ATP5PF and ATP5ME and ATP5PB) or (NSF and ATP5MF and ATP5PB and ATP5PD and ATP5ME and ATP5MG and ATP5MC2 and ATP5PF) or (ATP5MG and NSF and ATP5PD and ATP5PB and ATP5MF and ATP5MC2 and ATP5PF and ATP5ME) or (ATP5MG and NSF and ATP5PD and ATP5MF and ATP5PB and ATP5PF and ATP5MC1 and ATP5ME) or (ATP5MG and ATP5MC2 and NSF and ATP5PD and ATP5MF and ATP5PF and ATP5ME and ATP5PB) or (ATP5MG and NSF and ATP5MC1 and ATP5MF and ATP5PD and ATP5PF and ATP5ME and ATP5PB) or (NSF and ATP5PF and ATP5PD and ATP5ME and ATP5PB and ATP5MG and ATP5MC2 and ATP5MF)or (ATP5MG and NSF and ATP5PD and ATP5MF and ATP5MC2 and ATP5PB and ATP5PF and ATP5ME) or (ATP5MC3 and ATP5MG and NSF and ATP5PD and ATP5PB and ATP5PF and ATP5MF and ATP5ME) or (ATP5MG and NSF and ATP5MC1 and ATP5PB and ATP5PF and ATP5PD and ATP5MF and ATP5ME) or (ATP5MG and NSF and ATP5PD and ATP5MF and ATP5MC1 and ATP5PF and ATP5ME and ATP5PB) or (ATP5MC3 and ATP5MG and NSF and ATP5PD and ATP5MF and ATP5PF and ATP5ME and ATP5PB) or (NSF and ATP5PB and ATP5PD and ATP5ME and ATP5MG and ATP5MC2 and ATP5MF and ATP5PF) or (ATP5MC3 and ATP5MG and NSF and ATP5PD and ATP5PF and ATP5MF and ATP5ME and ATP5PB) or (ATP5MG and NSF and ATP5PD and ATP5MF and ATP5MC3 and ATP5PF and ATP5ME and ATP5PB) or (ATP5MG and NSF and ATP5PD and ATP5PB and ATP5MF and ATP5MC3 and ATP5PF and ATP5ME) or (ATP5MG and NSF and ATP5PD and ATP5PF and ATP5MF and ATP5ME and ATP5MC3 and ATP5PB) or (ATP5MG and NSF and ATP5PD and ATP5MF and ATP5PB and ATP5PF and ATP5ME and ATP5MC3) or (NSF and ATP5PB and ATP5PD and ATP5ME and ATP5MG and ATP5MF and ATP5PF and ATP5MC3) or (NSF and ATP5MF and ATP5PB and ATP5PD and ATP5PF and ATP5ME and ATP5MG and ATP5MC2) or (ATP5MG and NSF and ATP5MC1 and ATP5PD and ATP5MF and ATP5PF and ATP5ME and ATP5PB) or (NSF and ATP5PB and ATP5PD and ATP5PF and ATP5MC1 and ATP5ME and ATP5MG and ATP5MF) or (ATP5MG and NSF and ATP5MC1 and ATP5PD and ATP5PB and ATP5MF and ATP5PF and ATP5ME) or (ATP5MG and NSF and ATP5PD and ATP5MF and ATP5PF and ATP5MC2 and ATP5ME and ATP5PB) or (ATP5MG and NSF and ATP5MC1 and ATP5PD and ATP5PB and ATP5MF and ATP5PF and ATP5ME) or (NSF and ATP5PB and ATP5PD and ATP5PF and ATP5ME and ATP5MC3 and ATP5MG and ATP5MF) or (NSF and ATP5PD and ATP5ME and ATP5MC3 and ATP5PB and ATP5MG and ATP5MF and ATP5PF) or (ATP5MG and NSF and ATP5MC1 and ATP5PD and ATP5MF and ATP5PF and ATP5ME and ATP5PB) or (NSF and ATP5PB and ATP5PF and ATP5PD and ATP5ME and ATP5MG and ATP5MF and ATP5MC3) or (ATP5MG and NSF and ATP5PD and ATP5MC2 and ATP5PB and ATP5MF and ATP5PF and ATP5ME) or (NSF and ATP5PD and ATP5ME and ATP5MC3 and ATP5PB and ATP5MG and ATP5PF and ATP5MF) or (ATP5MG and NSF and ATP5PD and ATP5MF and ATP5PB and ATP5MC3 and ATP5PF and ATP5ME) or (ATP5MC3 and ATP5MG and NSF and ATP5PD and ATP5MF and ATP5PB and ATP5PF and ATP5ME) or (ATP5MG and NSF and ATP5PD and ATP5PB and ATP5MF and ATP5MC3 and ATP5PF and ATP5ME) or (ATP5MC2 and NSF and ATP5MF and ATP5PD and ATP5PF and ATP5ME and ATP5PB and ATP5MG) or (ATP5MG and NSF and ATP5PD and ATP5MF and ATP5PB and ATP5MC3 and ATP5PF and ATP5ME) or (NSF and ATP5PB and ATP5PD and ATP5ME and ATP5MC3 and ATP5MG and ATP5MF and ATP5PF) or (ATP5MC3 and ATP5MG and NSF and ATP5PD and ATP5MF and ATP5PB and ATP5PF and ATP5ME) or (ATP5MG and NSF and ATP5PD and ATP5MF and ATP5PF and ATP5MC1 and ATP5ME and ATP5PB) or (ATP5MG and NSF and ATP5PD and ATP5MF and ATP5PB and ATP5PF and ATP5MC1 and ATP5ME)or (NSF and ATP5PB and ATP5PD and ATP5MC1 and ATP5ME and ATP5MG and ATP5PF and ATP5MF) or (ATP5MG and NSF and ATP5PD and ATP5MF and ATP5PB and ATP5PF and ATP5MC1 and ATP5ME) or (ATP5MG and ATP5MC2 and NSF and ATP5PD and ATP5MF and ATP5PF and ATP5ME and ATP5PB) or (ATP5MG and NSF and ATP5PD and ATP5MF and ATP5MC3 and ATP5PF and ATP5ME and ATP5PB) or (ATP5MG and NSF and ATP5PD and ATP5MF and ATP5PB and ATP5MC2 and ATP5PF and ATP5ME) or (ATP5MG and NSF and ATP5PD and ATP5MF and ATP5MC2 and ATP5PF and ATP5ME and ATP5PB) or (ATP5MG and NSF and ATP5PD and ATP5PB and ATP5PF and ATP5MF and ATP5MC3 and ATP5ME) or (ATP5MG and ATP5MC2 and NSF and ATP5PD and ATP5PB and ATP5PF and ATP5MF and ATP5ME) or (ATP5MC3 and ATP5MG and NSF and ATP5PD and ATP5MF and ATP5PB and ATP5PF and ATP5ME) or (ATP5MC3 and NSF and ATP5PF and ATP5PB and ATP5PD and ATP5ME and ATP5MG and ATP5MF) or (NSF and ATP5PD and ATP5ME and ATP5MC3 and ATP5PB and ATP5MG and ATP5MF and ATP5PF) or (ATP5MC2 and NSF and ATP5PB and ATP5PF and ATP5PD and ATP5ME and ATP5MG and ATP5MF)or (ATP5MG and NSF and ATP5MC1 and ATP5MF and ATP5PD and ATP5PF and ATP5ME and ATP5PB) or (ATP5MC3 and NSF and ATP5MF and ATP5PB and ATP5PD and ATP5ME and ATP5MG and ATP5PF) or (NSF and ATP5MF and ATP5PB and ATP5PD and ATP5ME and ATP5MG and ATP5MC2 and ATP5PF) or (ATP5MG and NSF and ATP5MC1 and ATP5MF and ATP5PB and ATP5PD and ATP5PF and ATP5ME) or (ATP5MG and NSF and ATP5MC1 and ATP5MF and ATP5PB and ATP5PD and ATP5PF and ATP5ME) or (ATP5MG and NSF and ATP5MC1 and ATP5PD and ATP5MF and ATP5PB and ATP5PF and ATP5ME) or (ATP5MC3 and NSF and ATP5MF and ATP5PD and ATP5ME and ATP5PB and ATP5MG and ATP5PF) or (ATP5MC2 and NSF and ATP5PB and ATP5PF and ATP5PD and ATP5ME and ATP5MG and ATP5MF) or (ATP5MC3 and NSF and ATP5PB and ATP5PD and ATP5ME and ATP5MG and ATP5MF and ATP5PF) or (NSF and ATP5PD and ATP5MC1 and ATP5ME and ATP5PB and ATP5MG and ATP5MF and ATP5PF) or (ATP5MG and NSF and ATP5MC1 and ATP5PB and ATP5PD and ATP5MF and ATP5PF and ATP5ME) or (NSF and ATP5PB and ATP5PD and ATP5ME and ATP5MG and ATP5MC2 and ATP5PF and ATP5MF) or (NSF and ATP5PD and ATP5ME and ATP5MC3 and ATP5PB and ATP5MG and ATP5PF and ATP5MF) or (ATP5MC2 and NSF and ATP5PB and ATP5PD and ATP5ME and ATP5MG and ATP5MF and ATP5PF) or (NSF and ATP5MF and ATP5PF and ATP5PB and ATP5PD and ATP5ME and ATP5MG and ATP5MC2) or (NSF and ATP5PB and ATP5PD and ATP5MC1 and ATP5ME and ATP5MG and ATP5MF and ATP5PF) or (NSF and ATP5PB and ATP5PD and ATP5ME and ATP5MG and ATP5MF and ATP5PF and ATP5MC3) or (NSF and ATP5PF and ATP5PD and ATP5MC1 and ATP5ME and ATP5PB and ATP5MG and ATP5MF) or (ATP5MG and NSF and ATP5MC1 and ATP5PD and ATP5PF and ATP5MF and ATP5ME and ATP5PB) or (ATP5MG and NSF and ATP5PD and ATP5MF and ATP5PB and ATP5MC3 and ATP5PF and ATP5ME) or (ATP5MG and NSF and ATP5MC1 and ATP5PD and ATP5PF and ATP5PB and ATP5MF and ATP5ME) or (ATP5MG and NSF and ATP5PD and ATP5MF and ATP5PB and ATP5MC2 and ATP5PF and ATP5ME) or (ATP5MC2 and NSF and ATP5PB and ATP5PD and ATP5PF and ATP5ME and ATP5MG and ATP5MF) or (ATP5MG and NSF and ATP5MC1 and ATP5MF and ATP5PD and ATP5PF and ATP5ME and ATP5PB) or (ATP5MC3 and ATP5MG and NSF and ATP5PD and ATP5PB and ATP5PF and ATP5MF and ATP5ME) or (ATP5MG and NSF and ATP5PD and ATP5PB and ATP5PF and ATP5MF and ATP5MC1 and ATP5ME) or (ATP5MC3 and ATP5MG and NSF and ATP5PD and ATP5PB and ATP5MF and ATP5PF and ATP5ME) or (ATP5MC2 and NSF and ATP5PD and ATP5ME and ATP5PB and ATP5MG and ATP5MF and ATP5PF) or (ATP5MG and NSF and ATP5PD and ATP5PF and ATP5MF and ATP5MC1 and ATP5ME and ATP5PB) or (NSF and ATP5PD and ATP5ME and ATP5PB and ATP5MG and ATP5MF and ATP5PF and ATP5MC3) or (ATP5MG and NSF and ATP5PD and ATP5MF and ATP5PF and ATP5ME and ATP5MC3 and ATP5PB) or (ATP5MG and ATP5MC2 and NSF and ATP5PD and ATP5MF and ATP5PB and ATP5PF and ATP5ME) or (ATP5MC3 and ATP5MG and NSF and ATP5PD and ATP5MF and ATP5PF and ATP5ME and ATP5PB) or (NSF and ATP5PB and ATP5PD and ATP5PF and ATP5MC1 and ATP5ME and ATP5MG and ATP5MF) or (ATP5MG and NSF and ATP5PD and ATP5PB and ATP5MF and ATP5PF and ATP5MC3 and ATP5ME) or (ATP5MG and NSF and ATP5MC1 and ATP5PD and ATP5PB and ATP5MF and ATP5PF and ATP5ME) or (ATP5MG and ATP5MC2 and NSF and ATP5PD and ATP5MF and ATP5PB and ATP5PF and ATP5ME) or (ATP5MG and NSF and ATP5PD and ATP5MF and ATP5PB and ATP5MC2 and ATP5PF and ATP5ME) or (NSF and ATP5MF and ATP5PB and ATP5PF and ATP5PD and ATP5MC1 and ATP5ME and ATP5MG) or (ATP5MG and NSF and ATP5MC1 and ATP5PB and ATP5PD and ATP5PF and ATP5MF and ATP5ME) or (ATP5MG and NSF and ATP5PD and ATP5PB and ATP5MF and ATP5PF and ATP5ME and ATP5MC3) or (ATP5MC3 and ATP5MG and NSF and ATP5PD and ATP5PB and ATP5MF and ATP5PF and ATP5ME) or (ATP5MG and NSF and ATP5PD and ATP5MC2 and ATP5PF and ATP5MF and ATP5ME and ATP5PB) or (ATP5MG and NSF and ATP5MC1 and ATP5MF and ATP5PB and ATP5PD and ATP5PF and ATP5ME) or (ATP5MG and NSF and ATP5MC1 and ATP5MF and ATP5PB and ATP5PD and ATP5PF and ATP5ME) or (ATP5MG and NSF and ATP5PD and ATP5MF and ATP5MC2 and ATP5PF and ATP5ME and ATP5PB) or (ATP5MG and NSF and ATP5PD and ATP5MF and ATP5PB and ATP5PF and ATP5ME and ATP5MC3) or (ATP5MC3 and ATP5MG and NSF and ATP5PD and ATP5MF and ATP5PF and ATP5ME and ATP5PB) or (ATP5MC2 and NSF and ATP5PB and ATP5PD and ATP5ME and ATP5MG and ATP5PF and ATP5MF) or (NSF and ATP5MF and ATP5PB and ATP5PD and ATP5PF and ATP5MC1 and ATP5ME and ATP5MG) or (NSF and ATP5MF and ATP5PD and ATP5PF and ATP5ME and ATP5PB and ATP5MG and ATP5MC3) or (ATP5MG and NSF and ATP5PD and ATP5MF and ATP5PB and ATP5PF and ATP5ME and ATP5MC3) or (ATP5MG and NSF and ATP5PD and ATP5PB and ATP5MF and ATP5MC2 and ATP5PF and ATP5ME) or (ATP5MG and NSF and ATP5PD and ATP5MF and ATP5PF and ATP5MC1 and ATP5ME and ATP5PB) or (ATP5MG and NSF and ATP5PD and ATP5MF and ATP5PB and ATP5MC3 and ATP5PF and ATP5ME) or (ATP5MC3 and ATP5MG and NSF and ATP5PD and ATP5PF and ATP5MF and ATP5ME and ATP5PB) or (ATP5MC3 and ATP5MG and NSF and ATP5PD and ATP5MF and ATP5PB and ATP5PF and ATP5ME) or (ATP5MG and ATP5MC2 and NSF and ATP5PD and ATP5MF and ATP5PF and ATP5ME and ATP5PB) or (ATP5MC3 and NSF and ATP5PB and ATP5PD and ATP5PF and ATP5ME and ATP5MG and ATP5MF) or (ATP5MC3 and NSF and ATP5PB and ATP5PD and ATP5ME and ATP5MG and ATP5MF and ATP5PF) or (NSF and ATP5MF and ATP5PB and ATP5PD and ATP5ME and ATP5MG and ATP5MC2 and ATP5PF) or (NSF and ATP5PB and ATP5PD and ATP5PF and ATP5ME and ATP5MC3 and ATP5MG and ATP5MF) or (ATP5MG and NSF and ATP5PD and ATP5MF and ATP5PB and ATP5PF and ATP5ME and ATP5MC3) or (ATP5MG and ATP5MC2 and NSF and ATP5PD and ATP5MF and ATP5PF and ATP5ME and ATP5PB) or (ATP5MG and NSF and ATP5PD and ATP5PB and ATP5MF and ATP5PF and ATP5ME and ATP5MC3) or (NSF and ATP5MF and ATP5PB and ATP5PD and ATP5PF and ATP5MC1 and ATP5ME and ATP5MG) or (ATP5MC2 and NSF and ATP5PB and ATP5PD and ATP5PF and ATP5ME and ATP5MG and ATP5MF) or (ATP5MG and NSF and ATP5PD and ATP5MC2 and ATP5PF and ATP5MF and ATP5ME and ATP5PB) or (ATP5MG and NSF and ATP5MC1 and ATP5PD and ATP5PB and ATP5MF and ATP5PF and ATP5ME) or (ATP5MG and ATP5MC2 and NSF and ATP5PD and ATP5PB and ATP5MF and ATP5PF and ATP5ME) or (NSF and ATP5MF and ATP5PB and ATP5PD and ATP5ME and ATP5MG and ATP5MC2 and ATP5PF) or (ATP5MC3 and NSF and ATP5PF and ATP5PD and ATP5ME and ATP5PB and ATP5MG and ATP5MF) or (ATP5MG and NSF and ATP5MC1 and ATP5PB and ATP5PD and ATP5PF and ATP5MF and ATP5ME) or (ATP5MG and NSF and ATP5MC1 and ATP5PD and ATP5MF and ATP5PB and ATP5PF and ATP5ME) or (ATP5MG and NSF and ATP5MC1 and ATP5PB and ATP5MF and ATP5PD and ATP5PF and ATP5ME) or (ATP5MG and NSF and ATP5PD and ATP5PB and ATP5PF and ATP5MF and ATP5MC1 and ATP5ME) or (ATP5MG and NSF and ATP5PD and ATP5MF and ATP5PB and ATP5PF and ATP5ME and ATP5MC3) or (ATP5MC2 and NSF and ATP5MF and ATP5PB and ATP5PD and ATP5PF and ATP5ME and ATP5MG) or (NSF and ATP5PF and ATP5PD and ATP5ME and ATP5PB and ATP5MG and ATP5MC2 and ATP5MF) or (ATP5MG and NSF and ATP5MC1 and ATP5MF and ATP5PD and ATP5PF and ATP5ME and ATP5PB) or (ATP5MG and NSF and ATP5PD and ATP5PB and ATP5MC2 and ATP5MF and ATP5PF and ATP5ME) or (ATP5MC3 and ATP5MG and NSF and ATP5PD and ATP5MF and ATP5PB and ATP5PF and ATP5ME) or (NSF and ATP5PD and ATP5ME and ATP5PB and ATP5MG and ATP5MF and ATP5MC3 and ATP5PF) or (ATP5MG and ATP5MC2 and NSF and ATP5PD and ATP5MF and ATP5PF and ATP5ME and ATP5PB) or (ATP5MC2 and NSF and ATP5PB and ATP5PD and ATP5ME and ATP5MG and ATP5MF and ATP5PF) or (NSF and ATP5MF and ATP5PB and ATP5PD and ATP5PF and ATP5ME and ATP5MG and ATP5MC3) or (ATP5MG and NSF and ATP5PD and ATP5PB and ATP5MF and ATP5MC3 and ATP5PF and ATP5ME) or (ATP5MC2 and NSF and ATP5PB and ATP5PD and ATP5ME and ATP5MG and ATP5MF and ATP5PF) or (NSF and ATP5PF and ATP5PD and ATP5ME and ATP5MC3 and ATP5PB and ATP5MG and ATP5MF) or (ATP5MC2 and NSF and ATP5MF and ATP5PF and ATP5PD and ATP5ME and ATP5PB and ATP5MG) or (NSF and ATP5PB and ATP5PD and ATP5ME and ATP5MG and ATP5MC2 and ATP5PF and ATP5MF) or (ATP5MG and NSF and ATP5MC1 and ATP5PD and ATP5PF and ATP5MF and ATP5ME and ATP5PB) or (ATP5MC2 and NSF and ATP5PD and ATP5ME and ATP5PB and ATP5MG and ATP5MF and ATP5PF) or (NSF and ATP5PB and ATP5PD and ATP5PF and ATP5ME and ATP5MG and ATP5MC3 and ATP5MF) or (NSF and ATP5MF and ATP5PB and ATP5PF and ATP5PD and ATP5ME and ATP5MG and ATP5MC2) or (NSF and ATP5MF and ATP5PD and ATP5PF and ATP5ME and ATP5PB and ATP5MG and ATP5MC2) or (NSF and ATP5PD and ATP5PF and ATP5MC1 and ATP5ME and ATP5PB and ATP5MG and ATP5MF) or (ATP5MC3 and ATP5MG and NSF and ATP5PD and ATP5MF and ATP5PB and ATP5PF and